Cardiolipin Biosynthesis CL(16:0/18:0/18:4(6Z,9Z,12Z,15Z)/22:6(4Z,7Z,10Z,13Z,16Z,19Z)) (SMP0693684)

Organism: Rattus norvegicus
Category: Metabolite Pathway / Metabolic
Propagated by homology from S

Description:
Cardiolipin (CL) is an important component of the inner mitochondrial membrane where it constitutes about 20% of the total lipid composition. It is essential for the optimal function of numerous enzymes that are involved in mitochondrial energy metabolism (Wikipedia). Cardiolipin biosynthesis occurs mainly in the mitochondria, but there also exists an alternative synthesis route for CDP-diacylglycerol that takes place in the endoplasmic reticulum. This second route may supplement this pathway. All membrane-localized enzymes are coloured dark green in the image. First, dihydroxyacetone phosphate (or glycerone phosphate) from glycolysis is used by the cytosolic enzyme glycerol-3-phosphate dehydrogenase [NAD(+)] to synthesize sn-glycerol 3-phosphate. Second, the mitochondrial outer membrane enzyme glycerol-3-phosphate acyltransferase esterifies an acyl-group to the sn-1 position of sn-glycerol 3-phosphate to form 1-acyl-sn-glycerol 3-phosphate (lysophosphatidic acid or LPA). Third, the enzyme 1-acyl-sn-glycerol-3-phosphate acyltransferase converts LPA into phosphatidic acid (PA or 1,2-diacyl-sn-glycerol 3-phosphate) by esterifying an acyl-group to the sn-2 position of the glycerol backbone. PA is then transferred to the inner mitochondrial membrane to continue cardiolipin synthesis. Fourth, magnesium-dependent phosphatidate cytidylyltransferase catalyzes the conversion of PA into CDP-diacylglycerol. Fifth, CDP-diacylglycerol--glycerol-3-phosphate 3-phosphatidyltransferase synthesizes phosphatidylglycerophosphate (PGP). Sixth, phosphatidylglycerophosphatase and protein-tyrosine phosphatase dephosphorylates PGP to form phosphatidylglycerol (PG). Last, cardiolipin synthase catalyzes the synthesis of cardiolipin by transferring a phosphatidyl group from a second CDP-diacylglycerol to PG. It requires a divalent metal cation cofactor.

References:
PMID 15057822, PMID 22673903, PMID 15489334, PMID 15632090